One subsystem of 1089544.3 (emmamglass/ProbioticsAndWomensHealth), a genome-scale metabolic model of Amycolatopsis benzoatilytica AK 16/65: 3 reactions and 14 genes.
The model file names no subsystems; reactions are grouped by the subsystem or pathway that their identifiers have in BiGG, VMH, KEGG or MetaCyc, so a group may be only a fragment of its pathway.
The model names genes by KEGG entries, such as apv:Apar_0129. These are probably homologs, not this organism's own genes.

- D-fructose-6-phosphate + Glyceraldehyde3-phosphate ⇌ D-Erythrose4-phosphate + D-Xylulose5-phosphate in the cytosol. Transketolase, Putative (EC 2.2.1.1), encoded by apv:Apar_0129 or amq:AMETH_4518 or amyc:CU254_09235 or paut:Pdca_21470 or amyc:CU254_09240 or kal:KALB_4587 or paut:Pdca_21480 or rfa:A3L23_04943 or amyc:CU254_11740.
- Glycerone-phosphate + D-Erythrose4-phosphate ⇌ Sedoheptulose 1,7-bisphosphate in the cytosol. Sedoheptulose 1,7-Bisphosphate D-Glyceraldehyde-3-Phosphate-Lyase (EC 4.1.2.-, 4.1.2.13), encoded by psuu:Psuf_067280 or aja:AJAP_13540 or amyc:CU254_38050 or amq:AMETH_4531.
- 6-O-phosphonato-beta-D-fructofuranose + Phosphate → H2O + Acetylphosphate + D-Erythrose4-phosphate in the cytosol. D-fructose-6-phosphate D-erythrose-4-phosphate-lyase (adding phosphate, acetyl-phosphate-forming) (EC 4.1.2.22), encoded by amd:AMED_5477.

Subsystem: Carbon fixation in photosynthetic organisms